Glyoxylate and dicarboxylate metabolism in Loigolactobacillus coryniformis
Subsystem of Lactobacillus coryniformis subsp coryniformis KCTC 3167 (ModelSEED/AGORA2_models), a genome-scale metabolic model of Loigolactobacillus coryniformis. It holds 3 reactions and 4 genes.
The model file names no subsystems; reactions are grouped by the subsystem or pathway that their identifiers have in BiGG, VMH, KEGG or MetaCyc, so a group may be only a fragment of its pathway.

- glycolate + O2 -> glyoxylate + Hydrogen peroxide in the cytoplasm. Glycolate oxidase (EC 1.1.3.15), encoded by unknown gene and LACCS_RS0112475.
- 2-Hydroxy-3-oxopropanoate + H+ + NADH -> D-glycerate + NAD+ in the cytoplasm. tartronate semialdehyde reductase irreversible, encoded by LACCS_RS0104260 or LACCS_RS0113860 or LACCS_RS0101770.
- 2-Hydroxy-3-oxopropanoate + H+ + NADPH <-> D-glycerate + NADP+ in the cytoplasm. tartronate semialdehyde reductase, NADP (EC 1.1.1.60), encoded by LACCS_RS0101770 or LACCS_RS0104260 or LACCS_RS0113860.